SRR9205836.asm1 (Gibbons-Lab/2021_microbiome_course_data): Arginine and proline metabolism
Organism: an organism or community that the file does not name
26 reactions and 19 genes.
The model file names no subsystems; reactions are grouped by the subsystem or pathway that their identifiers have in BiGG, VMH, KEGG or MetaCyc, so a group may be only a fragment of its pathway.

1. 4-aminobutyrate transaminase, EC 2.6.1.19
   4-Aminobutanoate + 2-Oxoglutarate -> L-Glutamate + Succinic semialdehyde  (cytosol)
   Genes: k141_60_435

2. Acetylornithine transaminase, EC 2.6.1.11
   N2-Acetyl-L-ornithine + 2-Oxoglutarate <-> N-Acetyl-L-glutamate 5-semialdehyde + L-Glutamate  (cytosol)
   Genes: k141_44_329 or k141_60_435

3. N-acetyl-g-glutamyl-phosphate reductase, EC 1.2.1.38
   N-Acetyl-L-glutamate 5-semialdehyde + NADP+ + Phosphate <-> N-Acetyl-L-glutamyl 5-phosphate + H+ + NADPH  (cytosol)
   Genes: k141_44_330

4. N-acetylornithine deacetylase
   N-Acetyl-L-glutamate 5-semialdehyde + H2O -> Acetate + L-Glutamate 5-semialdehyde  (cytosol)
   Genes: k141_44_194

5. L-glutamate 5-semialdehyde dehydratase (spontaneous)
   L-Glutamate 5-semialdehyde -> 1-Pyrroline-5-carboxylate + H2O + H+  (cytosol)
   Genes: none (spontaneous)

6. Pyrroline-5-carboxylate reductase, EC 1.5.1.2
   1-Pyrroline-5-carboxylate + 2 H+ + NADPH -> NADP+ + L-Proline  (cytosol)
   Genes: k141_44_328

7. Pyrroline-5-carboxylate reductase(nadh), EC 1.5.1.2, 1.5.99.8
   1-Pyrroline-5-carboxylate + 2 H+ + NADH -> NAD+ + L-Proline  (cytosol)
   Genes: k141_44_328

8. Ornithine transaminase, EC 2.6.1.13
   2-Oxoglutarate + Ornithine <-> L-Glutamate 5-semialdehyde + L-Glutamate  (cytosol)
   Genes: k141_44_329

9. Glutamate 5-kinase, EC 2.7.2.11
   ATP + L-Glutamate -> ADP + L-Glutamate 5-phosphate  (cytosol)
   Genes: k141_44_309 or k141_44_310

10. Glutamate-5-semialdehyde dehydrogenase, EC 1.2.1.41
   L-Glutamate 5-phosphate + H+ + NADPH -> L-Glutamate 5-semialdehyde + NADP+ + Phosphate  (cytosol)
   Genes: k141_44_309

11. Glutamate 5 semialdehyde dehydrogenase, EC 1.2.1.41
   L-Glutamate 5-phosphate + H+ + NADH -> L-Glutamate 5-semialdehyde + NAD+ + Phosphate  (cytosol)
   Genes: k141_44_309

12. Acetylglutamate kinase, EC 2.7.2.8
   N-Acetyl-L-glutamate + ATP -> N-Acetyl-L-glutamyl 5-phosphate + ADP  (cytosol)
   Genes: k141_44_75

13. Aminopeptidase (pro-gly)
   H2O + L-Prolinylglycine -> Glycine + L-Proline  (cytosol)
   Genes: k141_18_317 or k141_44_562

14. Arginine decarboxylase, EC 4.1.1.19
   L-Arginine + H+ -> Agmatine + CO2  (periplasm)
   Genes: k141_44_74

15. Carbamoyl-phosphate synthase (glutamine-hydrolysing), EC 6.3.5.5
   2 ATP + L-Glutamine + H2O + Bicarbonate -> 2 ADP + Carbamoyl phosphate + L-Glutamate + 2 H+ + Phosphate  (cytosol)
   Genes: k141_48_93 or k141_8_96 or k141_8_97 or (k141_48_93 and k141_8_96) or (k141_8_96 and k141_8_97)

16. Ornithine carbamoyltransferase, EC 2.1.3.3
   Carbamoyl phosphate + Ornithine <-> L-Citrulline + H+ + Phosphate  (cytosol)
   Genes: k141_44_306

17. Argininosuccinate synthase, EC 6.3.4.5
   L-Aspartate + ATP + L-Citrulline -> AMP + N(omega)-(L-Arginino)succinate + H+ + Diphosphate  (cytosol)
   Genes: k141_44_323 or k141_44_331

18. Argininosuccinate lyase, EC 4.3.2.1
   N(omega)-(L-Arginino)succinate <-> L-Arginine + Fumarate  (cytosol)
   Genes: k141_44_323

19. Arginine decarboxylase, EC 4.1.1.19
   L-Arginine + H+ -> Agmatine + CO2  (cytosol)
   Genes: k141_44_74

20. L Arginine pyruvate transaminase, EC 2.6.1.84
   L-Arginine + Pyruvate <-> 2-Oxoarginine + L-Alanine  (cytosol)
   Genes: k141_44_391

21. Trans-4-Hydroxy-L-proline:NAD+ 5-oxidoreductase Arginine and proline metabolism EC:1.5.1.2, EC 1.5.1.12
   Trans 4 Hydroxy L proline + NAD+ <-> L 1 Pyrroline 3 hydroxy 5 carboxylate + 2 H+ + NADH  (cytosol)

22. L-1-pyrroline-3-hydroxy-5-carboxylate dehydrogenase, EC 1.2.1.88, 1.5.1.12
   L 1 Pyrroline 3 hydroxy 5 carboxylate + 2 H2O + NAD+ -> L erythro 4 Hydroxyglutamate + H+ + NADH  (cytosol)

23. L erythro 4 Hydroxyglutamate2 oxoglutarate aminotransferase, EC 2.6.1.23
   2-Oxoglutarate + L erythro 4 Hydroxyglutamate -> 4 Hydroxy 2 oxoglutarate + L-Glutamate  (cytosol)
   Genes: k141_27_38 or k141_44_391

24. 5-methylthioribose kinase, EC 2.7.1.100
   5-Methylthio-D-ribose + ATP -> 5-Methylthio-5-deoxy-D-ribose 1-phosphate + ADP + H+  (cytosol)

25. 5-methylthioribose-1-phosphate isomerase, EC 5.3.1.23
   5-Methylthio-5-deoxy-D-ribose 1-phosphate <-> 5-Methylthio-5-deoxy-D-ribulose 1-phosphate  (cytosol)

26. 5-Methylthio-5-deoxy-D-ribulose 1-phosphate dehydratase, EC 4.2.1.109
   5-Methylthio-5-deoxy-D-ribulose 1-phosphate -> 2,3-diketo-5-methylthio-1-phosphopentane + H2O  (cytosol)

Genes: k141_60_435, k141_44_75, k141_44_329, k141_44_330, k141_18_317, k141_44_562, k141_44_74, k141_44_323, k141_44_331, k141_44_391, k141_48_93, k141_8_96, k141_8_97, k141_27_38, k141_44_309, k141_44_310, k141_44_194, k141_44_306, k141_44_328